Pathway: Tryptophan metabolism - Weissella tructae W-1
KEGG pathway wtr00380
Organism: Weissella tructae W-1 (Prokaryotes > Bacteria > Bacilli > Weissella)
Projected from a reference pathway through KEGG orthologs, so not all of it need apply to this organism.
Only part of this genome's gene assignments is listed here.
Class: Metabolism > Amino acid metabolism

[Reactions]
- 2-Oxoadipate => Glutaryl-CoA. 2-Oxoadipate + CoA + NAD+ <=> Glutaryl-CoA + CO2 + NADH + H+ (R01933, EC 1.2.1.-). Catalysed by dihydrolipoyl dehydrogenase: lpdA (KHQ32_03550).
- Acetoacetyl-CoA => Acetyl-CoA. 2 Acetyl-CoA <=> CoA + Acetoacetyl-CoA (R00238, EC 2.3.1.9). Catalysed by acetyl-CoA C-acetyltransferase: KHQ32_03495.
